A KEGG organism pathway
Organism: Salicibibacter kimchii (Prokaryotes > Bacteria > Bacilli > Salicibibacter)
Derived from the reference map by orthology, which does not show that the pathway is active here.
Only part of this genome's gene assignments is listed here.

Reaction sequence 1
(1) Pyruvate => (S)-2-Acetolactate. (S)-2-Acetolactate + CO2 <=> 2 Pyruvate (R00226, EC 2.2.1.6). Catalysed by acetolactate synthase I/II/III large subunit: DT065_06120, DT065_07095, DT065_08915, DT065_13700; acetolactate synthase I/III small subunit: DT065_07090.
(2) (S)-2-Acetolactate <=> 3-Hydroxy-3-methyl-2-oxobutanoic acid (R05071, EC 1.1.1.86). Catalysed by ketol-acid reductoisomerase: DT065_07085.
(3) 3-Hydroxy-3-methyl-2-oxobutanoic acid => (R)-2,3-Dihydroxy-3-methylbutanoate. (R)-2,3-Dihydroxy-3-methylbutanoate + NADP+ <=> 3-Hydroxy-3-methyl-2-oxobutanoic acid + NADPH + H+ (R04440, EC 1.1.1.86). Catalysed by ketol-acid reductoisomerase: DT065_07085.
Alternative to steps 2-3: (S)-2-Acetolactate => (R)-2,3-Dihydroxy-3-methylbutanoate. (R)-2,3-Dihydroxy-3-methylbutanoate + NADP+ <=> (S)-2-Acetolactate + NADPH + H+ (R04439, EC 1.1.1.86). Catalysed by ketol-acid reductoisomerase: DT065_07085.
(4) (R)-2,3-Dihydroxy-3-methylbutanoate => 3-Methyl-2-oxobutanoic acid. (R)-2,3-Dihydroxy-3-methylbutanoate <=> 3-Methyl-2-oxobutanoic acid + H2O (R04441, EC 4.2.1.9). Catalysed by dihydroxy-acid dehydratase: ilvD (DT065_17310).
(5) 3-Methyl-2-oxobutanoic acid <=> L-Valine. L-Valine + 2-Oxoglutarate <=> 3-Methyl-2-oxobutanoic acid + L-Glutamate (R01214, EC 2.6.1.42). Catalysed by branched-chain amino acid aminotransferase: ilvE (DT065_07100), DT065_09590.
(6) New starting compound: 2-Oxobutanoate => (S)-2-Aceto-2-hydroxybutanoate. Pyruvate + 2-Oxobutanoate <=> (S)-2-Aceto-2-hydroxybutanoate + CO2 (R08648, EC 2.2.1.6). Catalysed by acetolactate synthase I/II/III large subunit: DT065_06120, DT065_07095, DT065_08915, DT065_13700; acetolactate synthase I/III small subunit: DT065_07090.
(7) (S)-2-Aceto-2-hydroxybutanoate <=> (R)-3-Hydroxy-3-methyl-2-oxopentanoate (R05069, EC 1.1.1.86). Catalysed by ketol-acid reductoisomerase: DT065_07085.
(8) (R)-3-Hydroxy-3-methyl-2-oxopentanoate => (R)-2,3-Dihydroxy-3-methylpentanoate. (R)-2,3-Dihydroxy-3-methylpentanoate + NADP+ <=> (R)-3-Hydroxy-3-methyl-2-oxopentanoate + NADPH + H+ (R05068, EC 1.1.1.86). Catalysed by ketol-acid reductoisomerase: DT065_07085.
(9) (R)-2,3-Dihydroxy-3-methylpentanoate => (S)-3-Methyl-2-oxopentanoic acid. (R)-2,3-Dihydroxy-3-methylpentanoate <=> (S)-3-Methyl-2-oxopentanoic acid + H2O (R05070, EC 4.2.1.9). Catalysed by dihydroxy-acid dehydratase: ilvD.
(10) (S)-3-Methyl-2-oxopentanoic acid <=> L-Isoleucine. L-Isoleucine + 2-Oxoglutarate <=> (S)-3-Methyl-2-oxopentanoic acid + L-Glutamate (R02199, EC 2.6.1.42). Catalysed by branched-chain amino acid aminotransferase: ilvE, DT065_09590.

Reaction sequence 2
(1) L-Aspartate => 4-Phospho-L-aspartate. ATP + L-Aspartate <=> ADP + 4-Phospho-L-aspartate (R00480, EC 2.7.2.4). Catalysed by aspartate kinase: DT065_03010, DT065_05300.
(2) 4-Phospho-L-aspartate => L-Aspartate 4-semialdehyde. L-Aspartate 4-semialdehyde + Orthophosphate + NADP+ <=> 4-Phospho-L-aspartate + NADPH + H+ (R02291, EC 1.2.1.11). Catalysed by aspartate-semialdehyde dehydrogenase: asd (DT065_03015).
(3) L-Aspartate 4-semialdehyde => (2S,4S)-4-Hydroxy-2,3,4,5-tetrahydrodipicolinate. L-Aspartate 4-semialdehyde + Pyruvate <=> (2S,4S)-4-Hydroxy-2,3,4,5-tetrahydrodipicolinate + H2O (R10147, EC 4.3.3.7). Catalysed by 4-hydroxy-tetrahydrodipicolinate synthase: DT065_02175, hpaI (DT065_14200).
(4) (2S,4S)-4-Hydroxy-2,3,4,5-tetrahydrodipicolinate => 2,3,4,5-Tetrahydrodipicolinate. 2,3,4,5-Tetrahydrodipicolinate + NAD+ + H2O <=> (2S,4S)-4-Hydroxy-2,3,4,5-tetrahydrodipicolinate + NADH + H+ (R04198, EC 1.17.1.8). Catalysed by 4-hydroxy-tetrahydrodipicolinate reductase: DT065_01985. Alternatively: 2,3,4,5-Tetrahydrodipicolinate + NADP+ + H2O <=> (2S,4S)-4-Hydroxy-2,3,4,5-tetrahydrodipicolinate + NADPH + H+ (R04199, EC 1.17.1.8). Catalysed by 4-hydroxy-tetrahydrodipicolinate reductase: DT065_01985.
(5) 2,3,4,5-Tetrahydrodipicolinate => N-Acetyl-L-2-amino-6-oxopimelate. 2,3,4,5-Tetrahydrodipicolinate + Acetyl-CoA + H2O <=> N-Acetyl-L-2-amino-6-oxopimelate + CoA (R04364, EC 2.3.1.89). Catalysed by tetrahydrodipicolinate N-acetyltransferase: dapD (DT065_05530).
(6) N-Acetyl-L-2-amino-6-oxopimelate => N6-Acetyl-LL-2,6-diaminoheptanedioate. N6-Acetyl-LL-2,6-diaminoheptanedioate + 2-Oxoglutarate <=> N-Acetyl-L-2-amino-6-oxopimelate + L-Glutamate (R04467, EC 2.6.1.-). Catalysed by aminotransferase: DT065_02520.
(7) N6-Acetyl-LL-2,6-diaminoheptanedioate => LL-2,6-Diaminoheptanedioate. N6-Acetyl-LL-2,6-diaminoheptanedioate + H2O <=> Acetate + LL-2,6-Diaminoheptanedioate (R02733, EC 3.5.1.47). Catalysed by N-acetyldiaminopimelate deacetylase: DT065_05525.
(8) LL-2,6-Diaminoheptanedioate <=> meso-2,6-Diaminoheptanedioate (R02735, EC 5.1.1.7). Catalysed by diaminopimelate epimerase: DT065_08940.
(9) meso-2,6-Diaminoheptanedioate => L-Lysine. meso-2,6-Diaminoheptanedioate <=> L-Lysine + CO2 (R00451, EC 4.1.1.20). Catalysed by diaminopimelate decarboxylase: lysA (DT065_01595).

Reaction sequence 3 (genes listed for only part of it)
(1) L-Aspartate => 4-Phospho-L-aspartate. Reaction R00480 (DT065_03010, DT065_05300), as in step 1 of reaction sequence 2.
(2) 4-Phospho-L-aspartate => L-Aspartate 4-semialdehyde. Reaction R02291 (asd), as in step 2 of reaction sequence 2.
(3) L-Aspartate 4-semialdehyde => L-Homoserine. L-Homoserine + NAD+ <=> L-Aspartate 4-semialdehyde + NADH + H+ (R01773, EC 1.1.1.3). Catalysed by homoserine dehydrogenase: DT065_02155, DT065_08985. Alternatively: L-Homoserine + NADP+ <=> L-Aspartate 4-semialdehyde + NADPH + H+ (R01775, EC 1.1.1.3). Catalysed by homoserine dehydrogenase: DT065_02155, DT065_08985.
(4) L-Homoserine => O-Succinyl-L-homoserine. Succinyl-CoA + L-Homoserine <=> CoA + O-Succinyl-L-homoserine (R01777, EC 2.3.1.46). Catalysed by homoserine O-succinyltransferase/O-acetyltransferase: DT065_02645.
(5) O-Succinyl-L-homoserine => L-Cystathionine. O-Succinyl-L-homoserine + L-Cysteine <=> L-Cystathionine + Succinate (R03260, EC 2.5.1.48). Catalysed by cystathionine gamma-synthase: DT065_01745.
(6) From the product of step 3: L-Homoserine => O-Phospho-L-homoserine. ATP + L-Homoserine <=> ADP + O-Phospho-L-homoserine (R01771, EC 2.7.1.39). Catalysed by homoserine kinase: DT065_08975.
(7) O-Phospho-L-homoserine => L-Cystathionine. Reaction R13363.
(8) L-Cystathionine => L-Homocysteine. L-Cystathionine + H2O <=> L-Homocysteine + Ammonia + Pyruvate (R01286, EC 4.4.1.13). Catalysed by cysteine-S-conjugate beta-lyase: DT065_08675.
(9) L-Homocysteine => L-Methionine. 5-Methyltetrahydrofolate + L-Homocysteine <=> Tetrahydrofolate + L-Methionine (R00946, EC 2.1.1.13). Catalysed by methionine synthase / methylenetetrahydrofolate reductase (NADH): DT065_01750. Alternatively: 5-Methyltetrahydropteroyltri-L-glutamate + L-Homocysteine <=> Tetrahydropteroyltri-L-glutamate + L-Methionine (R04405, EC 2.1.1.14). Catalysed by 5-methyltetrahydropteroyltriglutamate--homocysteine methyltransferase: metE (DT065_10730).

Reaction sequence 4
(1) Phosphoenolpyruvate + D-Erythrose 4-phosphate => 2-Dehydro-3-deoxy-D-arabino-heptonate 7-phosphate. Phosphoenolpyruvate + D-Erythrose 4-phosphate + H2O <=> 2-Dehydro-3-deoxy-D-arabino-heptonate 7-phosphate + Orthophosphate (R01826, EC 2.5.1.54). Catalysed by 3-deoxy-7-phosphoheptulonate synthase / chorismate mutase: aroF (DT065_08120).
(2) 2-Dehydro-3-deoxy-D-arabino-heptonate 7-phosphate => 3-Dehydroquinate. 2-Dehydro-3-deoxy-D-arabino-heptonate 7-phosphate <=> 3-Dehydroquinate + Orthophosphate (R03083, EC 4.2.3.4). Catalysed by 3-dehydroquinate synthase: DT065_01880.
(3) 3-Dehydroquinate => 3-Dehydroshikimate. 3-Dehydroquinate <=> 3-Dehydroshikimate + H2O (R03084, EC 4.2.1.10). Catalysed by 3-dehydroquinate dehydratase I: aroD (DT065_10660).
(4) 3-Dehydroshikimate => Shikimate. Shikimate + NADP+ <=> 3-Dehydroshikimate + NADPH + H+ (R02413, EC 1.1.1.25). Catalysed by shikimate dehydrogenase: aroE (DT065_00575).
(5) Shikimate => Shikimate 3-phosphate. ATP + Shikimate <=> ADP + Shikimate 3-phosphate (R02412, EC 2.7.1.71). Catalysed by shikimate kinase: DT065_10665.
(6) Shikimate 3-phosphate => 5-O-(1-Carboxyvinyl)-3-phosphoshikimate. Phosphoenolpyruvate + Shikimate 3-phosphate <=> Orthophosphate + 5-O-(1-Carboxyvinyl)-3-phosphoshikimate (R03460, EC 2.5.1.19). Catalysed by 3-phosphoshikimate 1-carboxyvinyltransferase: aroA (DT065_01930).
(7) 5-O-(1-Carboxyvinyl)-3-phosphoshikimate => Chorismate. 5-O-(1-Carboxyvinyl)-3-phosphoshikimate <=> Chorismate + Orthophosphate (R01714, EC 4.2.3.5). Catalysed by chorismate synthase: DT065_01875.

Reaction sequence 5
(1) Glycerone phosphate <=> D-Glyceraldehyde 3-phosphate. D-Glyceraldehyde 3-phosphate <=> Glycerone phosphate (R01015, EC 5.3.1.1). Catalysed by triosephosphate isomerase (TIM): DT065_09675.
(2) D-Glyceraldehyde 3-phosphate <=> 3-Phospho-D-glyceroyl phosphate. D-Glyceraldehyde 3-phosphate + Orthophosphate + NAD+ <=> 3-Phospho-D-glyceroyl phosphate + NADH + H+ (R01061, EC 1.2.1.12, 1.2.1.59). Catalysed by glyceraldehyde 3-phosphate dehydrogenase (phosphorylating): gap (DT065_09685); glyceraldehyde-3-phosphate dehydrogenase (NAD(P)+) (phosphorylating): DT065_07445. Alternatively: D-Glyceraldehyde 3-phosphate + Orthophosphate + NADP+ <=> 3-Phospho-D-glyceroyl phosphate + NADPH + H+ (R01063, EC 1.2.1.59). Catalysed by glyceraldehyde-3-phosphate dehydrogenase (NAD(P)+) (phosphorylating): DT065_07445.
(3) 3-Phospho-D-glyceroyl phosphate <=> 3-Phospho-D-glycerate. ATP + 3-Phospho-D-glycerate <=> ADP + 3-Phospho-D-glyceroyl phosphate (R01512, EC 2.7.2.3). Catalysed by phosphoglycerate kinase: DT065_09680.
(4) 3-Phospho-D-glycerate <=> 2-Phospho-D-glycerate. 2-Phospho-D-glycerate <=> 3-Phospho-D-glycerate (R01518, EC 5.4.2.11, 5.4.2.12). Catalysed by 2,3-bisphosphoglycerate-independent phosphoglycerate mutase: DT065_09670; 2,3-bisphosphoglycerate-dependent phosphoglycerate mutase: DT065_17000.
(5) 2-Phospho-D-glycerate <=> Phosphoenolpyruvate. 2-Phospho-D-glycerate <=> Phosphoenolpyruvate + H2O (R00658, EC 4.2.1.11). Catalysed by enolase 1/2/3: DT065_09665.
(6) Phosphoenolpyruvate => Pyruvate. ATP + Pyruvate <=> ADP + Phosphoenolpyruvate (R00200, EC 2.7.1.40). Catalysed by pyruvate kinase: pyk (DT065_07830).

Reaction sequence 6
(1) L-Glutamate => N-Acetyl-L-glutamate. Acetyl-CoA + L-Glutamate <=> CoA + N-Acetyl-L-glutamate (R00259, EC 2.3.1.1). Catalysed by glutamate N-acetyltransferase / amino-acid N-acetyltransferase: argJ (DT065_06460).
(2) N-Acetyl-L-glutamate => N-Acetyl-L-glutamate 5-phosphate. ATP + N-Acetyl-L-glutamate <=> ADP + N-Acetyl-L-glutamate 5-phosphate (R02649, EC 2.7.2.8). Catalysed by acetylglutamate kinase: argB (DT065_06455).
(3) N-Acetyl-L-glutamate 5-phosphate => N-Acetyl-L-glutamate 5-semialdehyde. N-Acetyl-L-glutamate 5-semialdehyde + Orthophosphate + NADP+ <=> N-Acetyl-L-glutamate 5-phosphate + NADPH + H+ (R03443, EC 1.2.1.38). Catalysed by N-acetyl-gamma-glutamyl-phosphate reductase: DT065_06465.
(4) N-Acetyl-L-glutamate 5-semialdehyde => N-Acetylornithine. N-Acetylornithine + 2-Oxoglutarate <=> N-Acetyl-L-glutamate 5-semialdehyde + L-Glutamate (R02283, EC 2.6.1.11). Catalysed by acetylornithine/N-succinyldiaminopimelate aminotransferase: DT065_06450.
(5) N-Acetylornithine => L-Ornithine. N-Acetylornithine + H2O <=> Acetate + L-Ornithine (R00669, EC 3.5.1.16). Catalysed by acetylornithine deacetylase: DT065_09095. Alternatively: N-Acetylornithine + L-Glutamate <=> L-Ornithine + N-Acetyl-L-glutamate (R02282, EC 2.3.1.35). Catalysed by glutamate N-acetyltransferase / amino-acid N-acetyltransferase: argJ.

Reaction sequence 7
(1) D-Fructose 6-phosphate + D-Glyceraldehyde 3-phosphate <=> D-Erythrose 4-phosphate + D-Xylulose 5-phosphate (R01067, EC 2.2.1.1). Catalysed by transketolase: tkt (DT065_02695).
(2) D-Erythrose 4-phosphate + D-Fructose 6-phosphate <=> Sedoheptulose 7-phosphate + D-Glyceraldehyde 3-phosphate. Sedoheptulose 7-phosphate + D-Glyceraldehyde 3-phosphate <=> D-Erythrose 4-phosphate + D-Fructose 6-phosphate (R08575, EC 2.2.1.2). Catalysed by transaldolase: fsa (DT065_10470).
(3) Sedoheptulose 7-phosphate + D-Glyceraldehyde 3-phosphate <=> D-Ribose 5-phosphate + D-Xylulose 5-phosphate (R01641, EC 2.2.1.1). Catalysed by transketolase: tkt.
(4) D-Xylulose 5-phosphate <=> D-Ribulose 5-phosphate. D-Ribulose 5-phosphate <=> D-Xylulose 5-phosphate (R01529, EC 5.1.3.1). Catalysed by ribulose-phosphate 3-epimerase: DT065_04935.
(5) D-Ribulose 5-phosphate <=> D-Ribose 5-phosphate. D-Ribose 5-phosphate <=> D-Ribulose 5-phosphate (R01056, EC 5.3.1.6). Catalysed by ribose 5-phosphate isomerase B: rpiB (DT065_10405).

Reaction sequence 8
(1) 3-Phospho-D-glycerate <=> 3-Phosphonooxypyruvate. 3-Phospho-D-glycerate + NAD+ <=> 3-Phosphonooxypyruvate + NADH + H+ (R01513, EC 1.1.1.95). Catalysed by D-3-phosphoglycerate dehydrogenase / 2-oxoglutarate reductase: DT065_01695.
(2) 3-Phosphonooxypyruvate <=> O-Phospho-L-serine. O-Phospho-L-serine + 2-Oxoglutarate <=> 3-Phosphonooxypyruvate + L-Glutamate (R04173, EC 2.6.1.52). Catalysed by phosphoserine aminotransferase: DT065_18270.
(3) O-Phospho-L-serine => L-Serine. O-Phospho-L-serine + H2O <=> L-Serine + Orthophosphate (R00582, EC 3.1.3.3). Catalysed by phosphoserine phosphatase: DT065_02240.

Reaction sequence 9
(1) Oxaloacetate + Acetyl-CoA => Citrate. Citrate + CoA <=> Acetyl-CoA + H2O + Oxaloacetate (R00351, EC 2.3.3.1, 2.3.3.5). Catalysed by citrate synthase: DT065_17320; 2-methylcitrate synthase: DT065_07820.
(2) Citrate => Isocitrate. Citrate <=> cis-Aconitate + H2O (R01325, EC 4.2.1.3). Catalysed by aconitate hydratase A / 2-methylisocitrate dehydratase: acnA (DT065_02670), DT065_13480. Then: Isocitrate <=> cis-Aconitate + H2O (R01900, EC 4.2.1.3). Catalysed by aconitate hydratase A / 2-methylisocitrate dehydratase: acnA, DT065_13480. Alternatively: Citrate <=> Isocitrate (R01324, EC 4.2.1.3). Catalysed by aconitate hydratase A / 2-methylisocitrate dehydratase: acnA, DT065_13480.
(3) Isocitrate => 2-Oxoglutarate. Isocitrate + NADP+ <=> Oxalosuccinate + NADPH + H+ (R01899, EC 1.1.1.42). Catalysed by isocitrate dehydrogenase: DT065_07815. Then: Oxalosuccinate <=> 2-Oxoglutarate + CO2 (R00268, EC 1.1.1.42). Catalysed by isocitrate dehydrogenase: DT065_07815. Alternatively: Isocitrate + NADP+ <=> 2-Oxoglutarate + CO2 + NADPH + H+ (R00267, EC 1.1.1.42). Catalysed by isocitrate dehydrogenase: DT065_07815.

Reaction sequence 10
(1) L-Glutamate => L-Glutamyl 5-phosphate. ATP + L-Glutamate <=> ADP + L-Glutamyl 5-phosphate (R00239, EC 2.7.2.11). Catalysed by glutamate 5-kinase: proB (DT065_05280).
(2) L-Glutamyl 5-phosphate => L-Glutamate 5-semialdehyde. L-Glutamate 5-semialdehyde + Orthophosphate + NADP+ <=> L-Glutamyl 5-phosphate + NADPH + H+ (R03313, EC 1.2.1.41). Catalysed by glutamate-5-semialdehyde dehydrogenase: DT065_05285.
(3) L-Glutamate 5-semialdehyde => (S)-1-Pyrroline-5-carboxylate. L-Glutamate 5-semialdehyde <=> (S)-1-Pyrroline-5-carboxylate + H2O (R03314). Non-enzymatic.
(4) (S)-1-Pyrroline-5-carboxylate => L-Proline. L-Proline + NADP+ <=> (S)-1-Pyrroline-5-carboxylate + NADPH + H+ (R01251, EC 1.5.1.2). Catalysed by pyrroline-5-carboxylate reductase: proC (DT065_05290).

Reaction sequence 11
(1) Carbamoyl phosphate + L-Ornithine => L-Citrulline. Carbamoyl phosphate + L-Ornithine <=> Orthophosphate + L-Citrulline (R01398, EC 2.1.3.3). Catalysed by ornithine carbamoyltransferase: argF (DT065_06435).
(2) L-Citrulline + L-Aspartate => N-(L-Arginino)succinate. ATP + L-Citrulline + L-Aspartate <=> AMP + Diphosphate + N-(L-Arginino)succinate (R01954, EC 6.3.4.5). Catalysed by argininosuccinate synthase: DT065_07955.
(3) N-(L-Arginino)succinate => L-Arginine + Fumarate. N-(L-Arginino)succinate <=> Fumarate + L-Arginine (R01086, EC 4.3.2.1). Catalysed by argininosuccinate lyase: argH (DT065_07950).

Reaction sequence 12
(1) L-Serine => O-Acetyl-L-serine. L-Serine + Acetyl-CoA <=> O-Acetyl-L-serine + CoA (R00586, EC 2.3.1.30). Catalysed by serine O-acetyltransferase: cysE (DT065_11820).
(2) O-Acetyl-L-serine + Hydrogen sulfide => L-Cysteine. O-Acetyl-L-serine + Hydrogen sulfide <=> L-Cysteine + Acetate (R00897, EC 2.5.1.47). Catalysed by cysteine synthase: cysK (DT065_08225), cysK (DT065_11665).

Reaction sequence 13 (genes listed for only part of it)
(1) L-Aspartate => 4-Phospho-L-aspartate. Reaction R00480 (DT065_03010, DT065_05300), as in step 1 of reaction sequence 2.
(2) 4-Phospho-L-aspartate => L-Aspartate 4-semialdehyde. Reaction R02291 (asd), as in step 2 of reaction sequence 2.
(3) L-Aspartate 4-semialdehyde => (2S,4S)-4-Hydroxy-2,3,4,5-tetrahydrodipicolinate. Reaction R10147 (DT065_02175, hpaI), as in step 3 of reaction sequence 2.
(4) (2S,4S)-4-Hydroxy-2,3,4,5-tetrahydrodipicolinate => 2,3,4,5-Tetrahydrodipicolinate. Reaction R04198 (DT065_01985), as in step 4 of reaction sequence 2. Alternatively: Reaction R04199 (DT065_01985), as in step 4 of reaction sequence 2.
(5) 2,3,4,5-Tetrahydrodipicolinate => N-Succinyl-2-L-amino-6-oxoheptanedioate. Reaction R04365.
(6) N-Succinyl-2-L-amino-6-oxoheptanedioate => N-Succinyl-LL-2,6-diaminoheptanedioate. N-Succinyl-LL-2,6-diaminoheptanedioate + 2-Oxoglutarate <=> N-Succinyl-2-L-amino-6-oxoheptanedioate + L-Glutamate (R04475, EC 2.6.1.17). Catalysed by acetylornithine/N-succinyldiaminopimelate aminotransferase: DT065_06450.
(7) N-Succinyl-LL-2,6-diaminoheptanedioate => LL-2,6-Diaminoheptanedioate. N-Succinyl-LL-2,6-diaminoheptanedioate + H2O <=> Succinate + LL-2,6-Diaminoheptanedioate (R02734, EC 3.5.1.18). Catalysed by succinyl-diaminopimelate desuccinylase: DT065_10420.
(8) LL-2,6-Diaminoheptanedioate => meso-2,6-Diaminoheptanedioate. Reaction R02735 (DT065_08940), as in step 8 of reaction sequence 2.
(9) meso-2,6-Diaminoheptanedioate => L-Lysine. Reaction R00451 (lysA), as in step 9 of reaction sequence 2.

Reaction sequence 14 (genes listed for only part of it)
(1) 5-Phospho-alpha-D-ribose 1-diphosphate => 1-(5-Phospho-D-ribosyl)-ATP. 1-(5-Phospho-D-ribosyl)-ATP + Diphosphate <=> ATP + 5-Phospho-alpha-D-ribose 1-diphosphate (R01071, EC 2.4.2.17). Catalysed by ATP phosphoribosyltransferase: DT065_09780.
(2) 1-(5-Phospho-D-ribosyl)-ATP => Phosphoribosyl-AMP. 1-(5-Phospho-D-ribosyl)-ATP + H2O <=> Phosphoribosyl-AMP + Diphosphate (R04035, EC 3.6.1.31). Catalysed by phosphoribosyl-AMP cyclohydrolase / phosphoribosyl-ATP pyrophosphohydrolase: DT065_09755.
(3) Phosphoribosyl-AMP => 5-(5-Phospho-D-ribosylaminoformimino)-1-(5-phosphoribosyl)-imidazole-4-carboxamide. Phosphoribosyl-AMP + H2O <=> 5-(5-Phospho-D-ribosylaminoformimino)-1-(5-phosphoribosyl)-imidazole-4-carboxamide (R04037, EC 3.5.4.19). Catalysed by phosphoribosyl-AMP cyclohydrolase / phosphoribosyl-ATP pyrophosphohydrolase: DT065_09755.
(4) 5-(5-Phospho-D-ribosylaminoformimino)-1-(5-phosphoribosyl)-imidazole-4-carboxamide <=> N-(5'-Phospho-D-1'-ribulosylformimino)-5-amino-1-(5''-phospho-D-ribosyl)-4-imidazolecarboxamide (R04640, EC 5.3.1.16). Catalysed by phosphoribosylformimino-5-aminoimidazole carboxamide ribotide isomerase: hisA (DT065_09765).
(5) N-(5'-Phospho-D-1'-ribulosylformimino)-5-amino-1-(5''-phospho-D-ribosyl)-4-imidazolecarboxamide => D-erythro-1-(Imidazol-4-yl)glycerol 3-phosphate. N-(5'-Phospho-D-1'-ribulosylformimino)-5-amino-1-(5''-phospho-D-ribosyl)-4-imidazolecarboxamide + L-Glutamine <=> D-erythro-1-(Imidazol-4-yl)glycerol 3-phosphate + 1-(5'-Phosphoribosyl)-5-amino-4-imidazolecarboxamide + L-Glutamate (R04558, EC 4.3.2.10). Catalysed by imidazole glycerol-phosphate synthase subunit HisF: DT065_09760.
(6) D-erythro-1-(Imidazol-4-yl)glycerol 3-phosphate => 3-(Imidazol-4-yl)-2-oxopropyl phosphate. Reaction R03457.
(7) 3-(Imidazol-4-yl)-2-oxopropyl phosphate => L-Histidinol phosphate. L-Histidinol phosphate + 2-Oxoglutarate <=> 3-(Imidazol-4-yl)-2-oxopropyl phosphate + L-Glutamate (R03243, EC 2.6.1.9). Catalysed by histidinol-phosphate aminotransferase: DT065_01920, DT065_14160.
(8) L-Histidinol phosphate => L-Histidinol. L-Histidinol phosphate + H2O <=> L-Histidinol + Orthophosphate (R03013, EC 3.1.3.15). Catalysed by histidinol-phosphatase (PHP family): DT065_08015.
(9) L-Histidinol => L-Histidinal. L-Histidinol + NAD+ <=> L-Histidinal + NADH + H+ (R03012, EC 1.1.1.23). Catalysed by histidinol dehydrogenase: hisD (DT065_09775).
(10) L-Histidinal => L-Histidine. L-Histidinal + H2O + NAD+ <=> L-Histidine + NADH + H+ (R01163, EC 1.1.1.23). Catalysed by histidinol dehydrogenase: hisD.

Reaction sequence 15
(1) Chorismate => Anthranilate. Chorismate + Ammonia <=> Anthranilate + Pyruvate + H2O (R00985, EC 4.1.3.27). Catalysed by anthranilate synthase component I: DT065_01890. Alternatively: Chorismate + L-Glutamine <=> Anthranilate + Pyruvate + L-Glutamate (R00986, EC 4.1.3.27). Catalysed by anthranilate synthase component I: DT065_01890.
(2) Anthranilate => N-(5-Phospho-D-ribosyl)anthranilate. N-(5-Phospho-D-ribosyl)anthranilate + Diphosphate <=> Anthranilate + 5-Phospho-alpha-D-ribose 1-diphosphate (R01073, EC 2.4.2.18). Catalysed by anthranilate phosphoribosyltransferase: trpD (DT065_01895).
(3) N-(5-Phospho-D-ribosyl)anthranilate <=> 1-(2-Carboxyphenylamino)-1-deoxy-D-ribulose 5-phosphate (R03509, EC 5.3.1.24). Catalysed by phosphoribosylanthranilate isomerase: DT065_01905.
(4) 1-(2-Carboxyphenylamino)-1-deoxy-D-ribulose 5-phosphate => Indoleglycerol phosphate. 1-(2-Carboxyphenylamino)-1-deoxy-D-ribulose 5-phosphate <=> Indoleglycerol phosphate + CO2 + H2O (R03508, EC 4.1.1.48). Catalysed by indole-3-glycerol phosphate synthase: DT065_01900.
(5) Indoleglycerol phosphate => L-Tryptophan. L-Serine + Indoleglycerol phosphate <=> L-Tryptophan + D-Glyceraldehyde 3-phosphate + H2O (R02722, EC 4.2.1.20). Catalysed by tryptophan synthase alpha chain: DT065_01915; tryptophan synthase beta chain: trpB (DT065_01910).

Reaction sequence 16 (genes listed for only part of it)
(1) L-Methionine => S-Adenosyl-L-methionine. Orthophosphate + Diphosphate + S-Adenosyl-L-methionine <=> ATP + L-Methionine + H2O (R00177, EC 2.5.1.6). Catalysed by S-adenosylmethionine synthetase: DT065_08495.
(2) S-Adenosyl-L-methionine <=> S-Adenosyl-L-homocysteine (R10404, EC 2.1.1.-). Catalysed by putative AdoMet-dependent methyltransferase: DT065_08430.
(3) S-Adenosyl-L-homocysteine => S-Ribosyl-L-homocysteine. S-Adenosyl-L-homocysteine + H2O <=> S-Ribosyl-L-homocysteine + Adenine (R00194, EC 3.2.2.9). Catalysed by adenosylhomocysteine nucleosidase: mtnN (DT065_00010).
(4) S-Ribosyl-L-homocysteine => L-Homocysteine. S-Ribosyl-L-homocysteine <=> (S)-4,5-Dihydroxypentane-2,3-dione + L-Homocysteine (R01291, EC 4.4.1.21). Catalysed by S-ribosylhomocysteine lyase: DT065_08840.
(5) L-Homocysteine => L-Cystathionine. Reaction R10305.
(6) L-Cystathionine => L-Cysteine. Reaction R01001.

Reaction sequence 17
(1) Chorismate <=> Prephenate (R01715, EC 5.4.99.5). Catalysed by chorismate mutase: aroH (DT065_01885); chorismate mutase: DT065_18350; 3-deoxy-7-phosphoheptulonate synthase / chorismate mutase: aroF.
(2) Prephenate => Phenylpyruvate. Prephenate <=> Phenylpyruvate + H2O + CO2 (R01373, EC 4.2.1.51). Catalysed by prephenate dehydratase: DT065_18355.
(3) Phenylpyruvate => L-Phenylalanine. L-Phenylalanine + 2-Oxoglutarate <=> Phenylpyruvate + L-Glutamate (R00694, EC 2.6.1.1, 2.6.1.9). Catalysed by aspartate aminotransferase: DT065_02025; histidinol-phosphate aminotransferase: DT065_01920, DT065_14160.

Reaction sequence 18
(1) Chorismate => Prephenate. Reaction R01715 (aroH, DT065_18350, aroF), as in step 1 of reaction sequence 17.
(2) Prephenate => 3-(4-Hydroxyphenyl)pyruvate. Prephenate + NAD+ <=> 3-(4-Hydroxyphenyl)pyruvate + CO2 + NADH + H+ (R01728, EC 1.3.1.12). Catalysed by prephenate dehydrogenase: DT065_01925.
(3) 3-(4-Hydroxyphenyl)pyruvate => L-Tyrosine. L-Tyrosine + 2-Oxoglutarate <=> 3-(4-Hydroxyphenyl)pyruvate + L-Glutamate (R00734, EC 2.6.1.1, 2.6.1.9). Catalysed by aspartate aminotransferase: DT065_02025; histidinol-phosphate aminotransferase: DT065_01920, DT065_14160.

Reaction sequence 19 (genes listed for only part of it)
(1) Pyruvate => (R)-2-Methylmalate. Reaction R07399.
(2) (R)-2-Methylmalate => 2-Methylmaleate. (R)-2-Methylmalate <=> 2-Methylmaleate + H2O (R03896, EC 4.2.1.35). Catalysed by 3-isopropylmalate/(R)-2-methylmalate dehydratase large subunit: leuC (DT065_07070); 3-isopropylmalate/(R)-2-methylmalate dehydratase small subunit: leuD (DT065_07065).
(3) 2-Methylmaleate => D-erythro-3-Methylmalate. 2-Methylmaleate + H2O <=> D-erythro-3-Methylmalate (R03898, EC 4.2.1.35). Catalysed by 3-isopropylmalate/(R)-2-methylmalate dehydratase large subunit: leuC; 3-isopropylmalate/(R)-2-methylmalate dehydratase small subunit: leuD.
(4) D-erythro-3-Methylmalate => 2-Oxobutanoate. 2-Oxobutanoate + CO2 + NADH + H+ <=> D-erythro-3-Methylmalate + NAD+ (R00994, EC 1.1.1.85). Catalysed by 3-isopropylmalate dehydrogenase: leuB (DT065_07075), DT065_17100.

Further reactions
N-Acetyl-L-citrulline => L-Citrulline. N-Acetyl-L-citrulline + H2O <=> Acetate + L-Citrulline (R09107, EC 3.5.1.16). Catalysed by acetylornithine deacetylase: DT065_09095.
L-Threonine => 2-Oxobutanoate. L-Threonine <=> 2-Oxobutanoate + Ammonia (R00996, EC 4.3.1.19). Catalysed by threonine dehydratase: DT065_02085, DT065_12200.
L-Arginine => L-Ornithine + Urea. L-Arginine + H2O <=> L-Ornithine + Urea (R00551, EC 3.5.3.1). Catalysed by arginase: rocF (DT065_00985).
O-Phospho-L-homoserine => L-Threonine. O-Phospho-L-homoserine + H2O <=> L-Threonine + Orthophosphate (R01466, EC 4.2.3.1). Catalysed by threonine synthase: DT065_08980.
D-Fructose 6-phosphate <=> D-Fructose 1,6-bisphosphate. ATP + D-Fructose 6-phosphate <=> ADP + D-Fructose 1,6-bisphosphate (R00756, EC 2.7.1.11). Catalysed by 6-phosphofructokinase 1: pfkA (DT065_07835).
D-Fructose 1,6-bisphosphate <=> D-Glyceraldehyde 3-phosphate. D-Fructose 1,6-bisphosphate <=> Glycerone phosphate + D-Glyceraldehyde 3-phosphate (R01068, EC 4.1.2.13). Catalysed by fructose-bisphosphate aldolase, class I: DT065_03855.
L-Arogenate => L-Phenylalanine. L-Arogenate <=> L-Phenylalanine + H2O + CO2 (R00691, EC 4.2.1.51). Catalysed by prephenate dehydratase: DT065_18355.
D-Ribose 5-phosphate => 5-Phospho-alpha-D-ribose 1-diphosphate. ATP + D-Ribose 5-phosphate <=> AMP + 5-Phospho-alpha-D-ribose 1-diphosphate (R01049, EC 2.7.6.1). Catalysed by ribose-phosphate pyrophosphokinase: DT065_11515, DT065_14345.
L-Aspartate 4-semialdehyde => L-2,4-Diaminobutanoate. L-Glutamate + L-Aspartate 4-semialdehyde <=> 2-Oxoglutarate + L-2,4-Diaminobutanoate (R06977, EC 2.6.1.76). Catalysed by diaminobutyrate-2-oxoglutarate transaminase: ectB (DT065_17685).
Pyruvate => Oxaloacetate. ATP + Pyruvate + HCO3- <=> ADP + Orthophosphate + Oxaloacetate (R00344, EC 6.4.1.1). Catalysed by pyruvate carboxylase: pyc (DT065_05380).
3-Methyl-2-oxobutanoic acid => alpha-Isopropylmalate. alpha-Isopropylmalate + CoA <=> Acetyl-CoA + 3-Methyl-2-oxobutanoic acid + H2O (R01213, EC 2.3.3.13). Catalysed by 2-isopropylmalate synthase: DT065_07080.
alpha-Isopropylmalate => (2R,3S)-3-Isopropylmalate. (2R,3S)-3-Isopropylmalate <=> alpha-Isopropylmalate (R10170, EC 4.2.1.33). Catalysed by 3-isopropylmalate/(R)-2-methylmalate dehydratase large subunit: leuC; 3-isopropylmalate/(R)-2-methylmalate dehydratase small subunit: leuD.
(2R,3S)-3-Isopropylmalate => 4-Methyl-2-oxopentanoate. (2R,3S)-3-Isopropylmalate + NAD+ <=> 4-Methyl-2-oxopentanoate + CO2 + NADH + H+ (R10052, EC 1.1.1.85). Catalysed by 3-isopropylmalate dehydrogenase: leuB, DT065_17100.
L-Aspartate <=> Oxaloacetate. L-Aspartate + 2-Oxoglutarate <=> Oxaloacetate + L-Glutamate (R00355, EC 2.6.1.1). Catalysed by aspartate aminotransferase: DT065_02025.
L-Aspartate => L-Asparagine. ATP + L-Aspartate + L-Glutamine + H2O <=> AMP + Diphosphate + L-Asparagine + L-Glutamate (R00578, EC 6.3.5.4). Catalysed by asparagine synthase (glutamine-hydrolysing): DT065_05800.
L-Glutamate => L-Glutamine. ATP + L-Glutamate + Ammonia <=> ADP + Orthophosphate + L-Glutamine (R00253, EC 6.3.1.2). Catalysed by glutamine synthetase: glnA (DT065_02835).
L-Threonine <=> Glycine. L-Threonine <=> Glycine + Acetaldehyde (R00751, EC 4.1.2.48). Catalysed by threonine aldolase: DT065_17145.
Glycine <=> L-Serine. 5,10-Methylenetetrahydrofolate + Glycine + H2O <=> Tetrahydrofolate + L-Serine (R00945, EC 2.1.2.1). Catalysed by glycine hydroxymethyltransferase: DT065_10395.
L-Serine => Pyruvate. L-Serine <=> Pyruvate + Ammonia (R00220, EC 4.3.1.19). Catalysed by threonine dehydratase: DT065_02085, DT065_12200.
(S)-1-Pyrroline-5-carboxylate => L-Proline. L-Proline + NAD+ <=> (S)-1-Pyrroline-5-carboxylate + NADH + H+ (R01248, EC 1.5.1.2). Catalysed by pyrroline-5-carboxylate reductase: proC.
O-Phospho-L-serine => L-Cysteine. O-Phospho-L-serine + Hydrogen sulfide <=> L-Cysteine + Orthophosphate (R07274, EC 2.5.1.47). Catalysed by cysteine synthase: cysK.
L-Histidinol => L-Histidine. L-Histidinol + 2 NAD+ + H2O <=> L-Histidine + 2 NADH + 2 H+ (R01158, EC 1.1.1.23). Catalysed by histidinol dehydrogenase: hisD.
L-Leucine <=> 4-Methyl-2-oxopentanoate. L-Leucine + 2-Oxoglutarate <=> 4-Methyl-2-oxopentanoate + L-Glutamate (R01090, EC 2.6.1.42). Catalysed by branched-chain amino acid aminotransferase: ilvE, DT065_09590.

The pathway described above: Biosynthesis of amino acids - Salicibibacter kimchii
KEGG pathway rue01230
Class: Pathway map

This map presents a modular architecture of the biosynthesis pathways of twenty amino acids, which may be viewed as consisting of the core part and its extensions. The core part is the KEGG module for conversion of three-carbon compounds from glyceraldehyde-3P to pyruvate, together with the pathways around serine and glycine. This KEGG module is the most conserved one in the KEGG MODULE database and is found in almost all the completely sequenced genomes. The extensions are the pathways containing the reaction modules RM001, RM033, RM032, and RM002 for biosynthesis of branched-chain amino acids (left) and basic amino acids (bottom), and the pathways for biosynthesis of histidine and aromatic amino acids (top right). It is interesting to note that the so-called essential amino acids that cannot be synthesized in human and other organisms generally appear in these extensions. Furthermore, the bottom extension of basic amino acids appears to be most divergent containing multiple pathways for lysine biosynthesis and multiple gene sets for arginine biosynthesis.

Modules complete in this genome
Valine/isoleucine biosynthesis, pyruvate => valine / 2-oxobutanoate => isoleucine (M00019)
Serine biosynthesis, glycerate-3P => serine (M00020)
Cysteine biosynthesis, serine => cysteine (M00021)
Shikimate pathway, phosphoenolpyruvate + erythrose-4P => chorismate (M00022)
Ornithine biosynthesis, glutamate => ornithine (M00028)
Ectoine biosynthesis, aspartate => ectoine (M00033)
Citrate cycle, first carbon oxidation, oxaloacetate => 2-oxoglutarate (M00010)
Glycolysis, core module involving three-carbon compounds (M00002)
PRPP biosynthesis, ribose-5P => PRPP (M00005)
Lysine biosynthesis, acetyl-DAP pathway, aspartate => lysine (M00525)
Pentose phosphate pathway, non-oxidative phase, fructose-6P => ribose-5P (M00007)
Proline biosynthesis, glutamate => proline (M00015)
Methionine biosynthesis, aspartate => homoserine => methionine (M00017)
Threonine biosynthesis, aspartate => homoserine => threonine (M00018)
Isoleucine biosynthesis, threonine => 2-oxobutanoate => isoleucine (M00570)
Leucine biosynthesis, 2-oxoisovalerate => 2-oxoisocaproate (M00432)
Arginine biosynthesis, ornithine => arginine (M00844)
